# Butanoate metabolism - Mesorhizobium sp. ANAO-SY3R2
KEGG pathway mess00650
Organism: Mesorhizobium sp. ANAO-SY3R2 (Prokaryotes > Bacteria > Alphaproteobacteria > Mesorhizobium)
Projected from a reference pathway through KEGG orthologs, so not all of it need apply to this organism.
Class: Metabolism > Carbohydrate metabolism

## GABA (gamma-Aminobutyrate) shunt (module M00027, partly present)
Step 1: L-Glutamate => 4-Aminobutanoate. Reaction R00261. No gene is listed for this step.
Step 2: 4-Aminobutanoate <=> Succinate semialdehyde. 4-Aminobutanoate + 2-Oxoglutarate <=> Succinate semialdehyde + L-Glutamate (R01648, EC 2.6.1.19). Catalysed by 4-aminobutyrate aminotransferase: ABSY17_22820. Alternatively: 4-Aminobutanoate + Pyruvate <=> Succinate semialdehyde + L-Alanine (R10178, EC 2.6.1.96). Catalysed by 4-aminobutyrate---pyruvate transaminase: ABSY17_03950.
Step 3: Succinate semialdehyde => Succinate. Succinate semialdehyde + NAD+ + H2O <=> Succinate + NADH + H+ (R00713, EC 1.2.1.16). Catalysed by succinate-semialdehyde dehydrogenase / glutarate-semialdehyde dehydrogenase: ABSY17_01340, ABSY17_03930, ABSY17_11665, ABSY17_20715. Alternatively: Succinate semialdehyde + NADP+ + H2O <=> Succinate + NADPH + H+ (R00714, EC 1.2.1.16, 1.2.1.79). Catalysed by succinate-semialdehyde dehydrogenase / glutarate-semialdehyde dehydrogenase: ABSY17_01340, ABSY17_03930, ABSY17_11665, ABSY17_20715.

## Ketone body biosynthesis, acetyl-CoA => acetoacetate/3-hydroxybutyrate/acetone (module M00088, partly present)
Step 1: Acetyl-CoA <=> Acetoacetyl-CoA. 2 Acetyl-CoA <=> CoA + Acetoacetyl-CoA (R00238, EC 2.3.1.9). Catalysed by acetyl-CoA C-acetyltransferase: ABSY17_01920, ABSY17_01950, ABSY17_04855, ABSY17_18360, ABSY17_20160.
Step 2: Acetoacetyl-CoA + Acetyl-CoA => (S)-3-Hydroxy-3-methylglutaryl-CoA. Reaction R01978. No gene is listed for this step.
Step 3: (S)-3-Hydroxy-3-methylglutaryl-CoA => Acetoacetate + Acetyl-CoA. (S)-3-Hydroxy-3-methylglutaryl-CoA <=> Acetyl-CoA + Acetoacetate (R01360, EC 4.1.3.4). Catalysed by hydroxymethylglutaryl-CoA lyase: ABSY17_01985.
Step 4: Acetoacetate <=> (R)-3-Hydroxybutanoate. (R)-3-Hydroxybutanoate + NAD+ <=> Acetoacetate + NADH + H+ (R01361, EC 1.1.1.30). Catalysed by 3-hydroxybutyrate dehydrogenase: ABSY17_04785.
Step 5: From the product of step 3: Acetoacetate => Acetone. Reaction R01366. No gene is listed for this step.

## Further reactions
  Acetoacetate => Acetoacetyl-CoA. ATP + Acetoacetate + CoA <=> AMP + Diphosphate + Acetoacetyl-CoA (R01357, EC 6.2.1.16). Catalysed by acetoacetyl-CoA synthetase: ABSY17_19255.
  Succinate <=> Fumarate. Quinone + Succinate <=> Hydroquinone + Fumarate (R02164, EC 1.3.5.1). Catalysed by succinate dehydrogenase flavoprotein subunit: sdhA (ABSY17_24980); succinate dehydrogenase iron-sulfur subunit: ABSY17_24985; succinate dehydrogenase cytochrome b subunit: sdhC (ABSY17_24970); succinate dehydrogenase membrane anchor subunit: sdhD (ABSY17_24975).
  Pyruvate => (S)-2-Acetolactate. (S)-2-Acetolactate + CO2 <=> 2 Pyruvate (R00226, EC 2.2.1.6). Catalysed by acetolactate synthase I/II/III large subunit: ABSY17_10025, ABSY17_10860, ABSY17_23445; acetolactate synthase I/III small subunit: ilvN (ABSY17_10865).
  Pyruvate => Acetyl-CoA. 2 Reduced ferredoxin + Acetyl-CoA + CO2 + 2 H+ <=> 2 Oxidized ferredoxin + Pyruvate + CoA (R01196, EC 1.2.7.11). Catalysed by 2-oxoglutarate/2-oxoacid ferredoxin oxidoreductase subunit alpha: ABSY17_16205; 2-oxoglutarate/2-oxoacid ferredoxin oxidoreductase subunit beta: ABSY17_16210.
  Butanal => Butanoyl-CoA. Butanal + CoA + NAD+ <=> Butanoyl-CoA + NADH + H+ (R01172, EC 1.2.1.10). Catalysed by acetaldehyde dehydrogenase: ABSY17_20620.
  Crotonoyl-CoA <=> (S)-3-Hydroxybutanoyl-CoA. (S)-3-Hydroxybutanoyl-CoA <=> Crotonoyl-CoA + H2O (R03026, EC 4.2.1.150, 4.2.1.17). Catalysed by enoyl-CoA hydratase: ABSY17_21100; short-chain-enoyl-CoA hydratase: ABSY17_07655; 3-hydroxyacyl-CoA dehydrogenase / enoyl-CoA hydratase / 3-hydroxybutyryl-CoA epimerase: ABSY17_20155.
  (S)-3-Hydroxybutanoyl-CoA <=> Acetoacetyl-CoA. (S)-3-Hydroxybutanoyl-CoA + NAD+ <=> Acetoacetyl-CoA + NADH + H+ (R01975, EC 1.1.1.35). Catalysed by 3-hydroxyacyl-CoA dehydrogenase / enoyl-CoA hydratase / 3-hydroxybutyryl-CoA epimerase: ABSY17_20155; 3-hydroxyacyl-CoA dehydrogenase: ABSY17_03525, ABSY17_04105, ABSY17_13435.
  (S)-3-Hydroxybutanoyl-CoA <=> Acetoacetyl-CoA. (S)-3-Hydroxybutanoyl-CoA + NADP+ <=> Acetoacetyl-CoA + NADPH + H+ (R01976, EC 1.1.1.157). Catalysed by 3-hydroxybutyryl-CoA dehydrogenase: ABSY17_06710.
  (S)-3-Hydroxybutanoyl-CoA <=> (R)-3-Hydroxybutanoyl-CoA (R03276, EC 5.1.2.3). Catalysed by 3-hydroxyacyl-CoA dehydrogenase / enoyl-CoA hydratase / 3-hydroxybutyryl-CoA epimerase: ABSY17_20155.
  (R)-3-Hydroxybutanoyl-CoA <=> Acetoacetyl-CoA. (R)-3-Hydroxybutanoyl-CoA + NADP+ <=> Acetoacetyl-CoA + NADPH + H+ (R01977, EC 1.1.1.36). Catalysed by acetoacetyl-CoA reductase: ABSY17_04005, ABSY17_04860, ABSY17_13525.
  (R)-3-Hydroxybutanoyl-CoA <=> Poly-beta-hydroxybutyrate. n (R)-3-Hydroxybutanoyl-CoA <=> Poly-beta-hydroxybutyrate + n CoA (R04254, EC 2.3.1.304). Catalysed by poly[(R)-3-hydroxyalkanoate] polymerase subunit PhaC: phaC (ABSY17_14650).
  Poly-beta-hydroxybutyrate <=> (R)-3-((R)-3-Hydroxybutanoyloxy)butanoate. Poly-beta-hydroxybutyrate + H2O <=> Poly[(R)-3-hydroxybutanoate]x + (R)-3-((R)-3-Hydroxybutanoyloxy)butanoate (R05118, EC 3.1.1.75). Catalysed by poly(3-hydroxybutyrate) depolymerase: ABSY17_23615.
  Maleic acid <=> Fumarate (R01087, EC 5.2.1.1). Catalysed by maleate isomerase: ABSY17_01735.
  2-Hydroxyglutarate <=> 2-Hydroxyglutaryl-CoA. Acetyl-CoA + 2-Hydroxyglutarate <=> Acetate + 2-Hydroxyglutaryl-CoA (R04000, EC 2.8.3.12). Catalysed by glutaconate CoA-transferase, subunit A: ABSY17_19515; glutaconate CoA-transferase, subunit B: ABSY17_19510.
  Succinyl-CoA <=> Succinate. Succinyl-CoA + Acetate <=> Acetyl-CoA + Succinate (R10343, EC 2.8.3.18). Catalysed by succinyl-CoA:acetate CoA-transferase: ABSY17_19525.

## Other genes on the map
  ABSY17_24430: CoA transferase subunit
  ABSY17_24425: 3-oxoacid CoA-transferase subunit
